M_xanthus_V5_efflux_P_E_coli_1-3 (BondonMickael/M_xanthus-E_coli-Predation): Inorganic Ion Transport and Metabolism
Organism: an organism or community that the file does not name
6 reactions and 62 genes.
The model file names no subsystems; reactions are grouped by the subsystem or pathway that their identifiers have in BiGG, VMH, KEGG or MetaCyc, so a group may be only a fragment of its pathway.

1. potassium irreversible transport via proton symporter, EC 2.A.37.-.-
   H+ [extracellular space] + K+ [extracellular space] <-> H+ [cytosol] + K+ [cytosol]
   Genes: MXAN_0341

2. phosphate-transporting ATPase [c], EC 7.3.2.1, 3.6.3.27
   ATP [cytosol] + H2O [cytosol] + Phosphate [extracellular space] -> ADP [cytosol] + H+ [cytosol] + 2 Phosphate [cytosol]
   Genes: (MXAN_4789 and MXAN_4791 and MXAN_4790 and MXAN_4788) or (MXAN_1124 and MXAN_2833 and MXAN_4074 and MXAN_0559 and MXAN_0995 and MXAN_2430 and MXAN_6402 and MXAN_3718 and MXAN_1377 and MXAN_4174 and MXAN_0596 and MXAN_2407 and MXAN_3986 and MXAN_1060 and MXAN_3208 and MXAN_7226 and MXAN_6765 and MXAN_4586 and MXAN_5712 and MXAN_5699 and MXAN_3911 and MXAN_1547 and MXAN_7145 and MXAN_1597 and MXAN_6003 and MXAN_4750 and MXAN_7144 and MXAN_1790 and MXAN_5168 and MXAN_0629 and MXAN_6475 and MXAN_0622 and MXAN_4102 and MXAN_5584 and MXAN_3908 and MXAN_0554 and MXAN_3339 and MXAN_4878 and MXAN_0250)

3. Copper-transporting ATPase [c], EC 3.6.3.4, 3.6.3.-
   ATP [cytosol] + Cu2+ [cytosol] + H2O [cytosol] -> ADP [cytosol] + Cu2+ [extracellular space] + H+ [cytosol] + Phosphate [cytosol]
   Genes: MXAN_5794 and MXAN_6281 and MXAN_5984 and MXAN_3415 and MXAN_3421 and MXAN_3422 and MXAN_5543 and MXAN_3423 and MXAN_0979 and MXAN_4270

4. sulfate-transporting ATPase [c], EC 3.6.3.25
   ATP [cytosol] + H2O [cytosol] + Sulfate [extracellular space] -> ADP [cytosol] + H+ [cytosol] + Phosphate [cytosol] + Sulfate [cytosol]
   Genes: MXAN_5807 or (MXAN_4820 and MXAN_4818 and MXAN_4821 and MXAN_4819)

5. K(+)-importing ATPase [c], EC 3.6.3.12, 3.6.3.10
   ATP [cytosol] + H2O [cytosol] + K+ [extracellular space] -> ADP [cytosol] + H+ [cytosol] + K+ [cytosol] + Phosphate [cytosol]
   Genes: MXAN_0165 and MXAN_0164 and MXAN_0166

6. enterobactin Fe(III) binding (spontaneous)
   fe3 + Enterobactin <-> Fe-enterochlin  (extracellular space)

Genes: MXAN_0341, MXAN_4789, MXAN_4791, MXAN_4790, MXAN_4788, MXAN_1124, MXAN_2833, MXAN_4074, MXAN_0559, MXAN_0995, MXAN_2430, MXAN_6402, MXAN_3718, MXAN_1377, MXAN_4174, MXAN_0596, MXAN_2407, MXAN_3986, MXAN_1060, MXAN_3208, MXAN_7226, MXAN_6765, MXAN_4586, MXAN_5712, MXAN_5699, MXAN_3911, MXAN_1547, MXAN_7145, MXAN_1597, MXAN_6003, MXAN_4750, MXAN_7144, MXAN_1790, MXAN_5168, MXAN_0629, MXAN_6475, MXAN_0622, MXAN_4102, MXAN_5584, MXAN_3908, MXAN_0554, MXAN_3339, MXAN_4878, MXAN_0250, MXAN_5794, MXAN_6281, MXAN_5984, MXAN_3415, MXAN_3421, MXAN_3422, MXAN_5543, MXAN_3423, MXAN_0979, MXAN_4270, MXAN_5807, MXAN_4820, MXAN_4818, MXAN_4821, MXAN_4819, MXAN_0165, MXAN_0164, MXAN_0166